One subsystem of Generic genome-scale metabolic model of Homo sapiens (QuantitativeBiology/ai-hackathon-humangem), a genome-scale metabolic model of Homo sapiens: 155 reactions and 509 genes.

reaction | equation | compartment | EC | gene rule | PMID
8-peroxy-docosahexaenoate to DHA conversion | 8-peroxy-docosahexaenoate + H+ <=> DHA + O2- | cytosol | - | - | 10694406
7-peroxy-docosahexaenoate to DHA conversion | 7-peroxy-docosahexaenoate + H+ <=> DHA + O2- | cytosol | - | - | 10694406
11-peroxy-docosahexaenoate to DHA conversion | 11-peroxy-docosahexaenoate + H+ <=> DHA + O2- | cytosol | - | - | 10694406
14-peroxy-docosahexaenoate to DHA conversion | 14-peroxy-docosahexaenoate + H+ <=> DHA + O2- | cytosol | - | - | 10694406
16-peroxy-docosahexaenoate to DHA conversion | 16-peroxy-docosahexaenoate + H+ <=> DHA + O2- | cytosol | - | - | 10694406
17-peroxy-docosahexaenoate to DHA conversion | 17-peroxy-docosahexaenoate + H+ <=> DHA + O2- | cytosol | - | - | 10694406
DHA to 11-peroxy-docosahexaenoate conversion | 2 DHA + 3 O2 => 11-peroxy-docosahexaenoate + 4-hydroperoxy-H4-neuroprostane + H+ | cytosol | - | - | 12088281, 10694406
4-hydroperoxy-H4-neuroprostane to 4-hydroxy-D4-neuroprostane conversion | 4-hydroperoxy-H4-neuroprostane + 2 H+ <=> 4-hydroxy-D4-neuroprostane + H2O | cytosol | - | - | 12088281, 10694406
4-hydroperoxy-H4-neuroprostane to 4-hydroxy-E4-neuroprostane conversion | 4-hydroperoxy-H4-neuroprostane + 2 H+ <=> 4-hydroxy-E4-neuroprostane + H2O | cytosol | - | - | 12088281, 10694406
DHA to 11-peroxy-docosahexaenoate conversion | 2 DHA + 3 O2 => 11-peroxy-docosahexaenoate + 7-hydroperoxy-H4-neuroprostane + H+ | cytosol | - | - | 12088281, 10694406
7-hydroperoxy-H4-neuroprostane to 7-hydroxy-E4-neuroprostane conversion | 7-hydroperoxy-H4-neuroprostane + ascorbate <=> 7-hydroxy-E4-neuroprostane + dehydroascorbic acid + H2O | cytosol | - | - | 10694406, 12088281, 10694406, 12088281
7-hydroperoxy-H4-neuroprostane to 7-hydroxy-D4-neuroprostane conversion | 7-hydroperoxy-H4-neuroprostane + ascorbate <=> 7-hydroxy-D4-neuroprostane + dehydroascorbic acid + H2O | cytosol | - | - | 12088281, 10694406
10-hydroperoxy-H4-neuroprostane to 10-hydroxy-E4-neuroprostane conversion | 10-hydroperoxy-H4-neuroprostane + ascorbate <=> 10-hydroxy-E4-neuroprostane + dehydroascorbic acid + H2O | cytosol | - | - | 12088281, 10694406
10-hydroperoxy-H4-neuroprostane to 10-hydroxy-D4-neuroprostane conversion | 10-hydroperoxy-H4-neuroprostane + ascorbate <=> 10-hydroxy-D4-neuroprostane + dehydroascorbic acid + H2O | cytosol | - | - | 12088281, 10694406
11-hydroperoxy-H4-neuroprostane to 11-hydroxy-E4-neuroprostane conversion | 11-hydroperoxy-H4-neuroprostane + ascorbate <=> 11-hydroxy-E4-neuroprostane + dehydroascorbic acid + H2O | cytosol | - | - | 10694406, 12088281, 10694406, 12088281
11-hydroperoxy-H4-neuroprostane to 11-hydroxy-D4-neuroprostane conversion | 11-hydroperoxy-H4-neuroprostane + ascorbate <=> 11-hydroxy-D4-neuroprostane + dehydroascorbic acid + H2O | cytosol | - | - | 12088281, 10694406
13-hydroperoxy-H4-neuroprostane to 13-hydroxy-E4-neuroprostane conversion | 13-hydroperoxy-H4-neuroprostane + ascorbate <=> 13-hydroxy-E4-neuroprostane + dehydroascorbic acid + H2O | cytosol | - | - | 12088281, 10694406
14-hydroperoxy-H4-neuroprostane to 14-hydroxy-E4-neuroprostane conversion | 14-hydroperoxy-H4-neuroprostane + ascorbate <=> 14-hydroxy-E4-neuroprostane + dehydroascorbic acid + H2O | cytosol | - | - | 12088281, 10694406
14-hydroperoxy-H4-neuroprostane to 14-hydroxy-D4-neuroprostane conversion | 14-hydroperoxy-H4-neuroprostane + ascorbate <=> 14-hydroxy-D4-neuroprostane + dehydroascorbic acid + H2O | cytosol | - | - | 12088281, 10694406
20-hydroperoxy-H4-neuroprostane to 20-hydroxy-D4-neuroprostane conversion | 20-hydroperoxy-H4-neuroprostane + ascorbate <=> 20-hydroxy-D4-neuroprostane + dehydroascorbic acid + H2O | cytosol | - | - | 12088281, 10694406
20-hydroperoxy-H4-neuroprostane to 20-hydroxy-E4-neuroprostane conversion | 20-hydroperoxy-H4-neuroprostane + ascorbate <=> 20-hydroxy-E4-neuroprostane + dehydroascorbic acid + H2O | cytosol | - | - | 12088281, 10694406
[peptide]-glycine,ascorbate:oxygen oxidoreductase (2-hydroxylating) | dehydroascorbic acid + H2O + peptidylamidoglycolate <=> ascorbate + O2 + peptidylglycine | cytosol | 1.14.17.3 | PAM | -
10-peroxy-docosahexaenoate to 14-hydroperoxy-H4-neuroprostane conversion | 10-peroxy-docosahexaenoate + ascorbate + O2 => 14-hydroperoxy-H4-neuroprostane + monodehydroascorbate | cytosol | - | - | 12088281, 10694406
DHA to 10-hydroperoxy-H4-neuroprostane conversion | 2 DHA + 3 O2 => 10-hydroperoxy-H4-neuroprostane + 14-peroxy-docosahexaenoate + H+ | cytosol | - | - | 12088281, 10694406
DHA to 11-hydroperoxy-H4-neuroprostane conversion | 2 DHA + 3 O2 => 11-hydroperoxy-H4-neuroprostane + 7-peroxy-docosahexaenoate + H+ | cytosol | - | - | 12088281, 10694406
DHA to 13-hydroperoxy-H4-neuroprostane conversion | 2 DHA + 3 O2 => 13-hydroperoxy-H4-neuroprostane + 17-peroxy-docosahexaenoate + H+ | cytosol | - | - | 12088281, 10694406
13-hydroperoxy-H4-neuroprostane to 13-hydroxy-D4-neuroprostane conversion | 13-hydroperoxy-H4-neuroprostane + 2 H+ <=> 13-hydroxy-D4-neuroprostane + H2O | cytosol | - | - | 12088281, 10694406
DHA to 14-peroxy-docosahexaenoate conversion | 2 DHA + 3 O2 => 14-peroxy-docosahexaenoate + 17-hydroperoxy-H4-neuroprostane + H+ | cytosol | - | - | 12088281, 10694406
17-hydroperoxy-H4-neuroprostane to 17-hydroxy-E4-neuroprostane conversion | 17-hydroperoxy-H4-neuroprostane + 2 H+ <=> 17-hydroxy-E4-neuroprostane + H2O | cytosol | - | - | 12088281, 10694406
17-hydroperoxy-H4-neuroprostane to 17-hydroxy-D4-neuroprostane conversion | 17-hydroperoxy-H4-neuroprostane + 2 H+ <=> 17-hydroxy-D4-neuroprostane + H2O | cytosol | - | - | 12088281, 10694406
DHA to 16-peroxy-docosahexaenoate conversion | 2 DHA + 3 O2 => 16-peroxy-docosahexaenoate + 20-hydroperoxy-H4-neuroprostane + H+ | cytosol | - | - | 12088281, 10694406
cocaine benzoylhydrolase | cocaine + H2O => benzoate + ecgonine-methyl ester + H+ | cytosol | 3.1.1.1, 3.1.1.84, 3.1.1.56 | CES5A or CES3 or CES2 or CES1 | -
cocaine benzoylhydrolase | cocaine + H2O => benzoate + ecgonine-methyl ester + H+ | endoplasmic reticulum | 3.1.1.84 | CES2 | -
arylacetamide deacetylase (ecgonine-methyl ester) | ecgonine-methyl ester + H2O => ecgonine + H+ + methanol | endoplasmic reticulum | 3.1.1.3 | AADAC | - Closed in the default model.
Dextrin 6-alpha-D-glucanohydrolase | dextrin + H2O => dextrin(n-1) + glucose | cytosol | 3.2.1.3, 3.2.1.10 | SI or KANSL3 or MGAM | -
Isomaltose 6-alpha-D-glucanohydrolase | H2O + isomaltose => 2 glucose | extracellular | 3.2.1.10 | SI | 17194452 Closed in the default model.
fructosamine 3 kinase (1-deoxy-1-(N6-lysino)-D-fructose) | 1-deoxy-1-(N6-lysino)-D-fructose + ATP <=> ADP + fructoselysine-3-phosphate + H+ | cytosol | 2.7.1.- | FN3K | 11016445, 11016445
fructoseglycine-ketone-3-phosphate to fructoseglycine conversion | ADP + fructoseglycine-ketone-3-phosphate + H+ <=> ATP + fructoseglycine | cytosol | 2.7.1.- | FN3KRP or FN3K or FGGY | 11016445, 11016445
neurolysin (neurotensin) | H2O + neurotensin => neurotensin 1-10 + neurotensin 11-13 | cytosol | 3.4.24.16 | NLN | 11284698, 9257187, 8869556
thimet oligopeptidase (dynorphin A-(1-8)) | dynorphin A-(1-8) + H2O => dynorphin A-(1-5) + dynorphin A-(6-8) | cytosol | 3.4.24.15 | THOP1 | 11284698, 8373360
L-iditol:NAD+ 2-oxidoreductase | H+ + L-sorbose + NADH <=> L-iditol + NAD+ | cytosol | 1.1.1.14 | SORD | 6870831
2',3'-Cyclic UMP 3'-nucleotidohydrolase | 2,3-cyclic-UMP + H2O => 3-UMP + H+ | cytosol | 3.1.4.37 | CNP | 12225906, 12225906, 12225906, 12225906
tripeptidyl peptidase (neuromedin B) | H2O + neuromedin B => neuromedin B(1-3) + neuromedin B(4-10) | cytosol | 3.4.14.9 | TPP1 | 12038963
carboxypeptidase A (neuromedin N) | H2O + neuromedin N => leucine + neuromedin N(1-4) | cytosol | 3.4.17.1, 3.4.17.15 | CPA1 or CPA2 or CPA5 or CPA3 or CPA6 | 1309362 Closed in the default model.
catechol O-methyltransferase (hippurate) | hippurate + SAM => H+ + O-methylhippurate + SAH | cytosol | 2.1.1.6 | COMT or LRRC51 | 4436409
tissue kallikrein (somatostatin) | 2 H2O + somatostatin => alanine + glycine + somatostatin fragment 3-14 | cytosol | 3.4.21.35 | KLK1 or KLK2 | 9355730
thyrotropin releasing hormone degrading enzyme (TRH) | H2O + TRH => 5-oxoproline + histidyl-prolinamide | cytosol | 3.4.19.6 | TRHDE | 10491199
angiotensin I converting enzyme (N-acetyl-seryl-aspartyl-lysyl-proline) | H2O + N-acetyl-seryl-aspartyl-lysyl-proline => lysyl-proline + N-acetyl-seryl-aspartate | cytosol | 3.4.15.1 | ACE | 11244003 Closed in the default model.
angiotensin I converting enzyme (beta-casomorphin) | beta-casomorphin + H2O => beta-casomorphin (1-6) + isoleucine | cytosol | 3.4.15.- | ACE2 | 10969042, 11815627 Closed in the default model.
angiotensin I converting enzyme (neocasomorphin) | H2O + neocasomorphin => isoleucine + neocasomorphin (1-5) | cytosol | 3.4.15.- | ACE2 | 10969042, 11815627 Closed in the default model.
angiotensin I converting enzyme (apelin-13) | apelin-13 + H2O => apelin-(1-12) + phenylalanine | cytosol | 3.4.15.- | ACE2 | 11815627, 10969042, 11384769 Closed in the default model.
chymase (kinetensin) | 2 H2O + kinetensin => kinetensin 1-7 + leucine + phenylalanine | cytosol | 3.4.21.39 | CMA1 | 1800960 Closed in the default model.
carboxypeptidase A (kinetensin) | H2O + kinetensin => kinetensin 1-8 + leucine | cytosol | 3.4.17.1, 3.4.17.15 | CPA1 or CPA2 or CPA5 or CPA3 or CPA6 | 1800960 Closed in the default model.
tryptase (kinetensin) | 2 H2O + kinetensin => kinetensin 1-3 + kinetensin 4-8 + leucine | extracellular | 3.4.21.59 | TPSD1 or TPSAB1 or TPSB2 | 1800960 Closed in the default model.
P1,P4-bis(5'-guanosyl)-tetraphosphate guanylylhydrolase | H2O + P1,P4-bis(5-guanosyl)-tetraphosphate => GMP + GTP + 2 H+ | cytosol | 3.6.1.17 | NUDT2 | -
[1,4-(N-Acetyl-beta-D-glucosaminyl)]n glycanohydrolase | chitin + H2O => chitin(n-1) + N-acetylglucosamine | cytosol | 3.2.1.14 | MANSC1 or CHIT1 or CHIA | -
N-acetylglucosamine-1-phosphodiester alpha-N-acetylglucosaminidase | glycoprotein-N-acetyl-D-glucosaminyl-phospho-D-mannose + H2O <=> glycoprotein-phospho-D-mannose + N-acetylglucosamine | cytosol | 3.1.4.45 | NAGPA | -
NAD+:poly(adenosine diphosphate D-ribose)ADP-D-ribosyltransferase | (ADP-D-ribosyl)n+1-acceptor + NAD+ <=> (ADP-D-ribosyl)n-acceptor + H+ + nicotinamide | cytosol | 2.4.2.30 | (TNKS2 and TNKS) or PARP3 or PARP12 or PARP4 or ZC3HAV1 or PARP11 or PARP2 or PARP6 or PARP9 or PARP16 or PARP1 or PARP8 or TIPARP or PARP14 or PARP15 or PARP10 | -
Ubiquitin-C-terminal-thiolester hydrolase | H2O + ubiquitin C terminal thiolester => H+ + thiol + ubiquitin | cytosol | 3.4.19.12 | USP2 or USP28 or USP36 or USP13 or OTUD5 or USP33 or CYLD or USP40 or USP48 or USP14 or USP11 or USP10 or USP31 or USP42 or USP46 or USP5 or USP4 or USP9Y or USP34 or USP35 or USP45 or STAMBP or USP22 or USP9X or USP6 or USP29 or USP26 or USP30 or USP15 or USP37 or USP44 or USP20 or STAMBPL1 or USP8 or USP3 or USP21 or USP12 or USP43 or USP25 or USP16 or USP41P or USP24 or USP1 or USP49 or USP38 or USP47 or USP32 or USP19 or USP18 or USP7 or USP17L2 or USP17L5 or USP17L30 or USP17L26 or USP17L25 or USP17L28 or USP17L29 or USP17L24 or USP17L27 or USP51 or USP17L22 or USP27X | -
E2 ubiquitin-conjugating enzyme ([protein]-L-lysine) | [protein]-L-lysine + ATP + ubiquitin => [protein]-N-ubiquityllysine + AMP + PPi | cytosol | 2.3.2.23, 2.3.2.27, 6.2.1.45 | (RNF40 and RNF20) or (UBA2 and SAE1) or (RNF2 and RING1) or HECW1 or MYCBP2 or MYLIP or UBE3C or RNF216 or UBR7 or RNF14 or UBR2 or UBA6 or RNF19A or NEDD4L or NEDD4 or RNF126 or RAD18 or HLTF or UBE2D1 or CHFR or MKRN2 or UBE2T or UBE2A or UBE2K or ITCH or UBE2D4 or CNOT4 or RNF13 or HACE1 or HUWE1 or BRAP or MUL1 or RNF31 or HECTD1 or MARCHF2 or CDC34 or CCNB1IP1 or RNF125 or MIB1 or MID1 or MGRN1 or STUB1 or UBE2I or HERC1 or UBE2W or UBR5 or CBLL1 or UBE2R2 or NEURL1 or UBE2S or RNF167 or SMURF2 or UBE2D3 or UBE4A or CBL or RNF8 or RNF130 or UBE3A or CBLB or FANCL or BIRC6 or RNF19B or RNF146 or UBE2B or TRIM32 or RBBP6 or WWP1 or HECTD3 or UBR4 or HERC2 or UBE2M or UBE4B or UBA1 or UBE2D2 or TRAF7 or TRIM5 or UBE2G1 or RNF128 or MKRN1 or RNF138 or MDM2 or MARCHF7 or RNF144B or BARD1 or HECW2 or HERC3 or RNF185 or MARCHF9 or UBE2Q2 or CBLC or COP1 or UBR3 or MARCHF4 or UBA3 or MARCHF1 or MARCHF6 or RNF217 or SHPRH or UHRF2 or LRSAM1 or HERC4 or UBE3B or RNF144A or TRIP12 or TRIM11 or SH3RF1 or SH3RF2 or UBE2L6 or TRIM63 or UBE2Z or UBR1 or AMFR or UBE2J2 or UBE2Q1 or SYVN1 or ZSWIM2 or RNF149 or RNF25 or RCHY1 or RNF123 or RNF180 or HECTD2 or MARCHF8 or RAG1 or RNF187 or RFWD3 or UBE2E3 or UBE2E1 or RNF139 or SH3RF3 or MARCHF10 or MARCHF3 or UBE2C or CBLL2 or UBE2O or RNF152 or UBE2U or UBE2N or MKRN3 or ZNRF2 or RNF182 or PJA1 or SIAH2 or RNF41 or UBA7 or UBE2E2 or TTC3 or MARCHF11 or UBE2F or UBE2G2 or PRKN or UBE2L3 or ZNRF1 or UBE2H or NHLRC1 or RNF133 or SIAH1 or TRIM33 or MIB2 or TOPORS or MARCHF5 or WWP2 or SMURF1 or UBE2J1 or DZIP3 or PJA2 or RNF5 or NEURL1B or UBE2QL1 or RNF103 or RNF115 or UHRF1 | -
Peptidylproline cis-trans-isomerase | peptidylproline-(omega=0) <=> peptidylproline-(omega=180) | cytosol | 5.2.1.8 | (PPIE and PPWD1 and PPIL1 and PPIL3) or FKBP4 or FKBP6 or FKBP7 or FKBP1A or FKBP5 or PPIL2 or FKBP3 or PIN4 or FKBP8 or FKBP14 or PPIF or NKTR or FKBP1B or FKBP9 or PIN1 or PPIL4 or FKBP11 or PPIG or FKBP10 or CWC27 or PPIB or PPIC or PPID or PPIH or FKBP2 or PPIA or PPIAL4G or PPIAL4A or PPIAL4C or PPIAL4E | -
Acetyl-CoA:histone acetyltransferase | CoA + H+ + histone-N6-acetyl-L-lysine <=> acetyl-CoA + histone-L-lysine | cytosol | 2.3.1.48 | (CREBBP and NCOA3) or KAT6A or NCOA1 or EP300 or KAT8 or KAT2A or KAT2B or GTF3C4 or HAT1 or CDY2B or CLOCK or KAT7 or KAT6B or CDY1 or CDY1B or KAT5 or CDY2A | -
Acetyl-CoA:arylamine N-acetyltransferase | acetanilide + CoA <=> acetyl-CoA + aniline | cytosol | 2.3.1.5 | NAT2 or NAT1 | -
Protein-glutamine:amine gamma-glutamyltransferase | [protein]-L-glutamine + alkylamine => [protein]-N5-alkylglutamine + NH4+ | cytosol | 2.3.2.13 | TGM1 or TGM5 or F13A1 or TGM3 or F13B or TGM7 or TGM4 or TGM6 or TGM2 | -
P1,P3-bis(5'-adenosyl)-triphosphate adenylohydrolase | apppA + H2O => ADP + AMP + 2 H+ | cytosol | 3.6.1.29 | FHIT | - Closed in the default model.
S-palmitoylprotein hydrolase | H2O + S-palmitoylprotein => [protein]-L-cysteine + H+ + palmitate | cytosol | 3.1.2.22 | PPT1 or EGFL8 | -
DNA-6-O-methylguanine:protein-L-cysteine S-methyltransferase | [protein]-L-cysteine + DNA containing 6-O-methylguanine => [protein]-S-methyl-L-cysteine + DNA containing guanine | cytosol | 2.1.1.63 | MGMT | 34982531
S-Adenosyl-L-methionine:protein-L-isoaspartate O-methyltransferase | [protein]-L-isoaspartate-methyl ester + H+ + SAH <=> [protein]-L-isoaspartate + SAM | cytosol | 2.1.1.77 | PCMT1 | -
NADPH:ferricytochrome oxidoreductase | 2 ferrocytochrome C + H+ + NADP+ <=> 2 ferricytochrome C + NADPH | cytosol | 1.6.2.4 | POR | -
prolyl endopeptidase (oxytocin) | H2O + oxytocin => glycinamide + H+ + oxytocin 1-8 | cytosol | 3.4.21.26 | PREP | -
ATP:rhodopsin phosphotransferase | ATP + rhodopsin => ADP + phosphorhodopsin | cytosol | 2.7.11.14 | GRK7 or GRK1 | - Closed in the default model.
S-Adenosyl-L-methionine:thiopurine S-methyltransferase | 6-methylmercaptopurine + H+ + SAH <=> SAM + thiopurine | cytosol | 2.1.1.67 | TPMT | -
alpha-tubulin:L-tyrosine ligase (ADP-forming) | ADP + alpha tubulin + H+ + Pi <=> ATP + detyrosinated alpha-tubulin + tyrosine | cytosol | 6.3.2.25 | TTL or BRPF1 | -
Polynucleotide 3'-phosphohydrolase | 3-phosphopolynucleotide + H2O => Pi + polynucleotide | cytosol | 3.1.3.32 | PNKP | -
5'-Phosphopolynucleotide 5'-phosphohydrolase | 5-phosphopolynucleotide + H2O => Pi + polynucleotide | cytosol | 3.1.3.33 | RNGTT | -
GTP:mRNA guanylyltransferase | (5)ppPur-mRNA + GTP => G(5)pppR-RNA + PPi | cytosol | 2.7.7.50 | RNGTT | -
S-adenosyl-L-methionine:mRNA (guanine-N7-)-methyltransferase | G(5)pppR-RNA + SAM <=> m7G(5')pppR-RNA + SAH | cytosol | 2.1.1.56 | RNMT | -
cap methyltransferase (m7G(5')pppRm-RNA (mRNA...) | H+ + m7G(5')pppRm-RNA (mRNA containing a 2'-O-methylpurine cap) + SAH <=> m7G(5')pppR-RNA + SAM | cytosol | 2.1.1.57 | CMTR1 | -
S-Adenosyl-L-methionine:mRNA (2'-O-methyladenosine-N6-)-methyltransferase | H+ + m7G(5')pppm6Am (mRNA containing an N6,2'-O-dimethyladenosine cap) + SAH <=> m7G(5')pppAm + SAM | cytosol | 2.1.1.62 | METTL3 | -
Tetradecanoyl-CoA:glycylpeptide N-tetradecanoyltransferase | CoA + N-tetradecanoylglycylpeptide <=> glycylpeptide + myristoyl-CoA | cytosol | 2.3.1.97 | NMT1 or NMT2 | -
Nomega,Nomega'-dimethyl-L-arginine dimethylamidohydrolase | H2O + NG,NG-dimethyl-L-arginine => citrulline + dimethylamine | cytosol | 3.5.3.18 | DDAH1 | -
N,N,N-trimethylamine,NADPH:oxygen oxidoreductase (N-oxide-forming) | NADPH + O2 + trimethylamine => H2O + NADP+ + trimethylamine-N-oxide | cytosol | 1.14.13.8 | FMO3 or FMO1 or FMO4 or FMO2 or FMO5 | -
N-Acyl-O-acetylneuraminate O-acetylesterase | H2O + N-acetyl-O-acetylneuraminate => acetate + N-acetylneuraminate | cytosol | 3.1.1.53 | SIAE | -
tRNA-guanosine34:queuine tRNA-D-ribosyltransferase | guanine + tRNA-queuine <=> queuine + tRNA-guanine | cytosol | 2.4.2.29 | QTRT2 or QTRT1 | -
S-Adenosyl-L-methionine:tRNA guanine N2-methyltransferase | H+ + SAH + tRNA containing N2-methylguanine <=> SAM + tRNA-guanine | cytosol | 2.1.1.214, 2.1.1.215, 2.1.1.216 | TRMT11 or TRMT1 | -
S-Adenosyl-L-methionine:tRNA guanine N7-methyltransferase | SAH + tRNA containing N7-methylguanine <=> SAM + tRNA-guanine | cytosol | 2.1.1.33 | METTL1 | -
S-adenosyl-L-methionine:tRNA 5-methylaminomethyl-2-thiouridine methyltransferase | H+ + SAH + tRNA containing 5-methylaminomethyl-2-thiouridylate <=> SAM + tRNA containing 5-aminomethyl-2-thiouridine | cytosol | 2.8.1.- | TRMU | -
Aminoacyl-tRNA aminoacylhydrolase | H2O + N-substituted aminoacyl tRNA => N-substituted amino acid + tRNA | cytosol | 3.1.1.29 | PTRH2 or MRPL58 or PTRH1 | -
delta2-isopentenyl-diphosphate:tRNA isopentenyltransferase | dimethylallyl-PP + tRNA => PPi + tRNA containing 6-isopentenyladenosine | cytosol | 2.5.1.75 | TRIT1 | -
tRNA-uridine uracilmutase | tRNA-pseudouridine <=> tRNA-uridine | cytosol | 5.4.99.12 | PUS1 | -
arsenite methyltransferase (arsenite) | arsenite + SAM <=> H+ + methylarsonate + SAH | cytosol | 2.1.1.137 | AS3MT | -
ATP:beta-adrenergic-receptor phosphotransferase | [beta-adrenergic-receptor] + ATP + H+ => ADP + phospho-[beta adrenergic receptor] | cytosol | 2.7.11.15 | GRK3 or GRK2 | -
N-Acetylmuramoyl-Ala amidohydrolase | H2O + N-acetylmuramoyl-ala => alanine + N-acetylmuramate | cytosol | 3.5.1.28 | PGLYRP1 or PGLYRP3 or PGLYRP2 or PGLYRP4 | - Closed in the default model.
N4-(beta-N-Acetyl-D-glucosaminyl)-L-asparagine amidohydrolase | H2O + N4-(acetyl-beta-D-glucosaminyl)asparagine => aspartate + H+ + N-acetyl-beta-D-glucosaminylamine | cytosol | 3.5.1.26 | AGA | -
N-linked-glycopeptide-(N-acetyl-beta-D-glucosaminyl)-L-asparagine amidohydrolase | 4-N-(n-acetyl-D-glucosaminyl)-protein + H2O => N-acetyl-beta-D-glucosaminylamine + peptide-L-aspartate | cytosol | 3.5.1.52 | NGLY1 | -
Peptide-L-aspartate,2-oxoglutarate:oxygen oxidoreductase (3-hydroxylating) | AKG + O2 + peptide-L-aspartate => CO2 + peptide-3-hydroxy-L-aspartate + succinate | cytosol | 1.14.11.16 | HIF1AN or ASPH | -
Indole-3-acetamide amidohydrolase | (indol-3-yl)acetamide + H2O => H+ + indoleacetate + NH3 | cytosol | 3.5.1.4 | FAAH2 | - Closed in the default model.
ATP:[3-methyl-2-oxobutanoate dehydrogenase (lipoamide)] phosphotransferase | 3-methyl-2-oxobutanoate-dehydrogenase-phosphate + ADP <=> 3-methyl-2-oxobutanoate-dehydrogenase + ATP + H+ | cytosol | 2.7.11.4 | BCKDK | -
sn-Glycero-3-phospho-1-inositol inositolphosphohydrolase | H2O + sn-glycero-3-phospho-1-inositol => glycerol + H+ + inositol-1-phosphate | cytosol | 3.1.4.43 | GDPD2 or ANXA3 | - Closed in the default model.
1-(sn-glycero-3-phospho)-1D-myo-inositol glycerophosphohydrolase | H2O + sn-glycero-3-phospho-1-inositol => H+ + inositol + sn-glycerol-3-phosphate | cytosol | 3.1.4.44 | GDE1 | -
NADH:(quinone-acceptor) oxidoreductase | H+ + NADH + vitamin K <=> NAD+ + reduced vitamin K | cytosol | 1.6.5.2, 1.10.5.1 | NQO2 or NQO1 | -
L-arginyl-tRNA(Arg):protein arginyltransferase | H+ + L-arginyl-protein + tRNA(arg) <=> [protein] + L-arginyl-tRNA(arg) | cytosol | 2.3.2.8 | ATE1 | -
L-Glutaminyl-peptide gamma-gluramyltransferase (cyclizing) | L-glutaminyl-peptide => 5-oxoprolyl-peptide + NH3 | cytosol | 2.3.2.5 | QPCT | - Closed in the default model.
methionine sulfoxide reductase A (oxidized thioredoxin) | H2O + oxidized thioredoxin + peptide-L-methionine <=> peptide-L-methionine-(S)-S-oxide + thioredoxin | cytosol | 1.8.4.11 | MSRA | -
protein-L-lysine:oxygen 6-oxidoreductase (deaminating) | H2O + O2 + peptidyl-L-lysyl-peptide => H2O2 + NH4+ + peptidyl-allysyl-peptide | cytosol | 1.4.3.13 | LOX or LOXL2 | -
RNA-3'-phosphate:RNA ligase (cyclizing, AMP-forming) | ATP + RNA-3-terminal-phosphate => AMP + PPi + RNA-terminal-2,3-cyclic-phosphate | cytosol | 6.5.1.4 | RTCA | -
N-acetylglucosamine-1-phosphate transferase subunits alpha and beta | lysosomal-enzyme-D-mannose + UDP-N-acetylglucosamine <=> lysosomal-enzyme-N-acetyl-D-glucosaminyl-phospho-D-mannose + UMP | cytosol | 2.7.8.17 | GNPTAB | -
diphthamide biosynthesis (peptide-2-[3-carboxy-3...) | H+ + peptide-2-[3-carboxy-3-(methylammonio)propyl]-L-histidine + SAH <=> peptide-2-(3-carboxy-3-aminopropyl)-L-histidine + SAM | cytosol | 2.1.1.98 | DPH5 | -
5-methyltetrahydrofolate-homocysteine methyltransferase reductase | 2 [methionine synthase]-cob(II)alamin + NADPH + 2 SAM <=> 2 [methionine synthase]-methylcob(I)alamin + H+ + NADP+ + 2 SAH | cytosol | 1.16.1.8 | MTRR | -
Formyl-L-methionyl peptide amidohydrolase | formyl-L-methionyl-peptide + H2O => formate + H+ + methionyl-peptide | cytosol | 3.5.1.88 | PDF | -
diphospho-myo-inositol-polyphosphate diphosphohydrolase | diphospho-myo-inositol-polyphosphate + H2O => H+ + myo-inositol-polyphosphate + Pi | cytosol | 3.6.1.52 | NUDT10 or NUDT4 or NUDT11 or NUDT3 | -
acyloxyacyl hydrolase | 3-(acyloxy)acyl group of bacterial toxin + 2 H2O => 3-hydroxyacyl group of bacterial toxin + 2 H+ + 2 fatty acid pool | cytosol | 3.1.1.77 | AOAH | - Closed in the default model.
beta-D-Glucosyl-2-coumarinate glucohydrolase | cis-beta-D-glucosyl-2-hydroxycinnamate + H2O => cis-2-hydroxycinnamate + glucose + H+ | cytosol | 3.2.1.21 | GBA3 | - Closed in the default model.
beta-galactosidase (lactose-6-phosphate) | H2O + lactose-6-phosphate => lactose + Pi | extracellular | 3.2.1.23 | LCT and GLB1L and GLB1 and TMPPE | 3109378 Closed in the default model.
N-acetyl-L-glutamate-5-semialdehyde:NADP+ 5-oxidoreductase (phosphrylating) | H+ + N-acetyl-L-glutamate-5-phosphate + NADPH => N-acetyl-L-glutamate 5-semialdehyde + NADP+ + Pi | mitochondria | 1.2.1.41 | ALDH18A1 | -
2-phosphoglycolate phosphohydrolase | 2-phosphoglycolate + H2O => glycolate + Pi | cytosol | 3.1.3.18 | PGP | -
CTP:choline-phosphate cytidylyltransferase | CTP + H+ + N-trimethyl-2-aminoethylphosphonate => CMP-N-trimethyl-2-aminoethylphosphonate + PPi | cytosol | 2.7.7.15 | PCYT1B or PCYT1A | -
CTP:ethanolamine-phosphate cytidylyltransferase | 2-aminoethylphosphonate + CTP + H+ => CMP-2-aminoethylphosphonate + PPi | cytosol | 2.7.7.14 | PCYT2 | -
retinyl-palmitate palmitohydrolase | H2O + retinyl palmitate => H+ + palmitate + retinol | extracellular | - | CLPS | 10769148, 8017323 Closed in the default model.
primary-amine oxidase (N-methylputrescine) | N-methylputrescine + O2 => 1-methylpyrrolinium + H+ + H2O2 + NH3 | cytosol | 1.4.3.21, 1.4.3.22 | AOC1 or AOC3 or AOC2 | - Closed in the default model.
Aldehyde:NAD+ oxidoreductase | H2O + NAD+ + perillyl aldehyde => 2 H+ + NADH + perillic acid | cytosol | 1.2.1.3 | ALDH3A2 or ALDH2 or ALDH1B1 or ALDH9A1 or ALDH7A1 | -
Aldehyde:NAD+ oxidoreductase | H2O + NAD+ + perillyl aldehyde => 2 H+ + NADH + perillic acid | mitochondria | 1.2.1.4, 1.2.1.5 | ALDH2 or ALDH1B1 or ALDH7A1 | -
trans-2-Methyl-5-isopropylhexa-2,5-dienoyl-CoA hydro-lyase | H2O + trans-2-methyl-5-isopropylhexa-2,5-dienoyl-CoA => 3-hydroxy-2,6-dimethyl-5-methylene-heptanoyl-CoA | mitochondria | 4.2.1.18 | AUH | -
trans-2-Methyl-5-isopropylhexa-2,5-dienoyl-CoA hydro-lyase | H2O + trans-2-methyl-5-isopropylhexa-2,5-dienoyl-CoA => 3-hydroxy-2,6-dimethyl-5-methylene-heptanoyl-CoA | peroxisome | 5.3.3.-, 5.3.3.8 | ECH1 or EHHADH | -
3-hydroxy-2,6-dimethyl-5-methylene-heptanoyl-CoA hydro-lyase | cis-2-methyl-5-isopropylhexa-2,5-dienoyl-CoA + H2O => 3-hydroxy-2,6-dimethyl-5-methylene-heptanoyl-CoA | mitochondria | 4.2.1.18 | AUH | -
3-hydroxy-2,6-dimethyl-5-methylene-heptanoyl-CoA hydro-lyase | cis-2-methyl-5-isopropylhexa-2,5-dienoyl-CoA + H2O => 3-hydroxy-2,6-dimethyl-5-methylene-heptanoyl-CoA | peroxisome | 4.2.1.17 | ECH1 or EHHADH | -
P1,P4-bis(5'-adenosyl)-tetraphosphate adenylohydrolase | H2O + P1,P4-bis(5-adenosyl)-tetraphosphate => AMP + ATP + 2 H+ | cytosol | 3.6.1.17 | NUDT2 | -
(5-glutamyl)-peptide:amino-acid 5-glutamyltransferase | gamma-glutamyl-beta-cyanoalanine + H2O => glutamate + H+ + L-3-cyanoalanine | extracellular | 2.3.2.2 | GGT5 or GGT1 or GGTLC2 or GGT7 or GGT6 or GGTLC3 | 1968061
gamma-glutamyl-beta-aminopropiononitrile amidohydrolase | glutamate + 2 H+ + L-3-cyanoalanine => CO2 + gamma-glutamyl-3-aminopropiononitrile + H2O | extracellular | 2.3.2.2 | GGT5 or GGT1 or GGTLC2 or GGT7 or GGT6 or GGTLC3 | 1968061
glucuronosyltransferase (4-hydroxy-all-trans-retinyl-acetate) | 4-hydroxy-all-trans-retinyl-acetate + UDP-glucuronate => H+ + rac-4-hydroxy-4-O-(beta-D-glucuronide)-all-trans-retinyl-acetate + UDP | cytosol | 2.4.1.17 | UGT2B10 or UGT2A3 or UGT2B28 or UGT3A1 or UGT2B4 or UGT1A6 or UGT3A2 or UGT2B7 or UGT2A1 or UGT2B15 or UGT2B17 or UGT2B11 or UGT1A5 or UGT1A9 or UGT1A1 or UGT1A8 or UGT1A10 or UGT1A3 or UGT1A7 or UGT1A4 | 10702251
glucuronosyltransferase (4-hydroxy-all-trans-retinyl-acetate) | 4-hydroxy-all-trans-retinyl-acetate + UDP-glucuronate => H+ + rac-4-hydroxy-4-O-(beta-D-glucuronide)-all-trans-retinyl-acetate + UDP | endoplasmic reticulum | 2.4.1.17 | UGT2B10 or UGT2A3 or UGT2B28 or UGT3A1 or UGT2B4 or UGT1A6 or UGT3A2 or UGT2B7 or UGT2A1 or UGT2B15 or UGT2B17 or UGT2B11 or UGT1A5 or UGT1A9 or UGT1A1 or UGT1A8 or UGT1A10 or UGT1A3 or UGT1A7 or UGT1A4 | 10702251
5-methyltetrahydrofolate-homocysteine methyltransferase | 5-methyltetrahydropteroyltri-L-glutamate + selenohomocysteine => selenomethionine + tetrahydropteroyltri-L-glutamate | cytosol | 2.1.1.13 | MTR | -
Formation of Alanylalanine | ATP + 2 D-alanine => ADP + H+ + Pi + D-alanyl-D-alanine | cytosol | 6.3.2.4 | - | -
GTP:5-hydroxy-L-lysine O-phosphotransferase | GTP + L-hydroxylysine <=> GDP + 5-Phosphonooxy-L-lysine | cytosol | 2.7.1.81 | HYKK | -
(5R)-5-phosphooxy-L-lysine phosphate-lyase (deaminating | H2O + 5-Phosphonooxy-L-lysine => 2-aminoadipate 6-semialdehyde + H+ + NH3 + Pi | cytosol | 4.2.3.134 | PHYKPL | -
glutathione:insulin oxidoreductase | 2 GSH + insulin-(SS) => GSSG + Insulin-(SH)2 | cytosol | 5.3.4.1 | PDIA5 or PDIA6 or PDIA4 or TMX3 or PDIA3 or P4HB | -
MAR20009 | H+ + NADH + 1,4-benzoquinone => NAD+ + hydroquinone | nucleus | 1.1.1.328, 1.11.1.1, 1.6.5.2 | ADH4 | - Closed in the default model.
MAR20010 | H+ + NADH + 1,4-benzoquinone => NAD+ + hydroquinone | cytosol | 1.1.1.328, 1.11.1.1, 1.6.5.2 | ADH4 | - Closed in the default model.
MAR20013 | AKG + (S)-3-hydroxybutanoate => acetoacetate + (R)-2-hydroxyglutarate | mitochondria | 1.1.99.24 | ADHFE1 | - Closed in the default model.
MAR20044 | hydroxymethylglutathione + NADP+ => formylglutathione + H+ + NADPH | cytosol | 1.1.1.284 | ADH5 | -
MAR20099 | H2O + 2-O-acetyl-ADP-D-ribose => acetate + ADP-ribose + H+ | nucleus | 3.1.1.106 | MACROD2 or MACROD1 or OARD1 | -
MAR20100 | H2O + alpha-NAD(+) => ADP-ribose + H+ + nicotinamide | nucleus | 3.1.1.106 | MACROD2 or MACROD1 or OARD1 | -
MAR20101 | H2O + 3-O-acetyl-ADP-D-ribose => acetate + ADP-ribose + H+ | nucleus | 3.1.1.106 | MACROD1 | -
MAR20102 | 2-Trans,6-Trans,10-Trans-Geranylgeranyl Diphosphate + menadiol => PPi + menaquinol-4 | cytosol | - | UBIAD1 | -
MAR20103 | 2-Trans,6-Trans,10-Trans-Geranylgeranyl Diphosphate + menadiol => PPi + menaquinol-4 | endoplasmic reticulum | - | UBIAD1 | -
MAR20104 | 2-Trans,6-Trans,10-Trans-Geranylgeranyl Diphosphate + menadiol => PPi + menaquinol-4 | Golgi apparatus | - | UBIAD1 | -
MAR20105 | 2-Trans,6-Trans,10-Trans-Geranylgeranyl Diphosphate + menadiol => PPi + menaquinol-4 | nucleus | - | UBIAD1 | -
ATP:phosphorylase-b phosphotransferase | 2 [phosphorylase B] + 4 ATP => [phosphorylase A] + 4 ADP | cytosol | 2.7.11.19 | (PHKA1 and PHKB and PHKG1) or PHKA2 or CALM2 or PHKG2 or CALM3 or CALM1 | -
[Phosphorylase a] phosphohydrolase | [phosphorylase A] + 4 H2O => 2 [phosphorylase B] + 4 H+ + 4 Pi | cytosol | 3.1.3.17 | - | -
ATP:myosin-light-chain O-phosphotransferase | MAM00190c + ATP => [myosin light chain]-phosphate + ADP | cytosol | 2.7.11.18 | MYLK or MYLK2 or MYLK3 or MYLK4 | - Closed in the default model.
[Myosin-light-chain]-phosphate phosphohydrolase | [myosin light chain]-phosphate + H2O => MAM00190c + H+ + Pi | cytosol | 3.1.3.53 | - | -
[Pyruvate dehydrogenase (lipoamide)]-phosphate phosphohydrolase | [pyruvate dehydrogenase (acetyl transferring)]-phosphate + H2O => [pyruvate dehydrogenase (acetyl transferring)] + Pi | cytosol | 3.1.3.43 | PDP1 or PDP2 | -
ATP:[pyruvate dehydrogenase (lipoamide)] phosphotransferase | [pyruvate dehydrogenase (acetyl transferring)] + ATP => [pyruvate dehydrogenase (acetyl transferring)]-phosphate + ADP + H+ | cytosol | 2.7.11.2 | PDK4 or PDK2 or PDK3 or PDK1 | -
Vitamin K:oxidized-dithiothreitol oxidoreductase | H2O + oxidized dithiothreitol + vitamin K => dithiothreitol + vitamin K epoxide | cytosol | 1.17.4.4 | VKORC1 | -
selenocysteine lyase (dithiothreitol) | dithiothreitol + selenocysteine => alanine + H+ + oxidized dithiothreitol + selenide | cytosol | 4.4.1.16 | SCLY | -

Subsystem: Isolated